L-valine biosynthesis in an organism or community that the file does not name
Subsystem of Mada85 (Talon-Jost/SynCom), a genome-scale metabolic model of an organism or community that the file does not name. It holds 21 reactions and 7 genes.

reaction | equation | compartment | EC | gene rule | PMID
L-Leucine:2-oxoglutarate aminotransferase | 2-Oxoglutarate + L-Leucine <-> L-Glutamate + 4MOP | cytosol | 2.6.1.42 | gnl_DSMZ_unitig_0_quiver_consensus_943198_944280 | -
L-Valine:2-oxoglutarate aminotransferase | 2-Oxoglutarate + L-Valine <-> L-Glutamate + 3-Methyl-2-oxobutanoate | cytosol | 2.6.1.42 | gnl_DSMZ_unitig_0_quiver_consensus_943198_944280 | -
L-Isoleucine:2-oxoglutarate aminotransferase | 2-Oxoglutarate + L-Isoleucine <-> L-Glutamate + 3MOP | cytosol | 2.6.1.42 | gnl_DSMZ_unitig_0_quiver_consensus_943198_944280 | -
(R)-2,3-Dihydroxy-3-methylbutanoate:NADP+ oxidoreductase (isomerizing) | NADP + (2R)-2,3-dihydroxy-3-methylbutanoate <-> H+ + NADPH + (2S)-2-hydroxy-2-methyl-3-oxobutanoate | cytosol | 1.1.1.86, 1.1.1.89 | gnl_DSMZ_unitig_0_quiver_consensus_934797_935813 | -
(S)-2-Acetolactate pyruvate-lyase (carboxylating) | TPP + (2S)-2-hydroxy-2-methyl-3-oxobutanoate <-> Pyruvate + 2-Hydroxyethyl-ThPP | cytosol | 2.2.1.6, 4.1.3.18 | gnl_DSMZ_unitig_0_quiver_consensus_932292_934139 and gnl_DSMZ_unitig_0_quiver_consensus_934206_934682 | -
pyruvate:pyruvate acetaldehydetransferase (decarboxylating) | H+ + 2 Pyruvate -> CO2 + ALCTT | cytosol | 2.2.1.6, 4.1.3.18 | gnl_DSMZ_unitig_0_quiver_consensus_932292_934139 and gnl_DSMZ_unitig_0_quiver_consensus_934206_934682 | -
2-Acetolactate pyruvate-lyase (carboxylating) | ALCTT + TPP <-> Pyruvate + 2-Hydroxyethyl-ThPP | cytosol | 2.2.1.6, 4.1.3.18 | gnl_DSMZ_unitig_0_quiver_consensus_932292_934139 and gnl_DSMZ_unitig_0_quiver_consensus_934206_934682 | -
pyruvate:thiamin diphosphate acetaldehydetransferase (decarboxylating) | H+ + Pyruvate + TPP -> CO2 + 2-Hydroxyethyl-ThPP | cytosol | 1.2.4.1 | gnl_DSMZ_unitig_0_quiver_consensus_2909729_2908749 and gnl_DSMZ_unitig_0_quiver_consensus_932292_934139 and gnl_DSMZ_unitig_0_quiver_consensus_934206_934682 | -
(S)-2-Aceto-2-hydroxybutanoate pyruvate-lyase (carboxylating) | 2-Hydroxyethyl-ThPP + 2-Oxobutyrate <-> TPP + 2-Aceto-2-hydroxybutanoate | cytosol | 2.2.1.6, 4.1.3.18 | gnl_DSMZ_unitig_0_quiver_consensus_932292_934139 and gnl_DSMZ_unitig_0_quiver_consensus_934206_934682 | -
(S)-2-Aceto-2-hydroxybutanoate:NADP+ oxidoreductase (isomerizing) | 2-Aceto-2-hydroxybutanoate <-> (R)-3-Hydroxy-3-methyl-2-oxopentanoate | cytosol | 1.1.1.86, 1.1.1.89 | gnl_DSMZ_unitig_0_quiver_consensus_934797_935813 | -
(R)-2,3-Dihydroxy-3-methylpentanoate:NADP+ oxidoreductase (isomerizing) | NADP + 2,3-Dihydroxy-3-methylvalerate <-> H+ + NADPH + (R)-3-Hydroxy-3-methyl-2-oxopentanoate | cytosol | 1.1.1.86, 1.1.1.89 | gnl_DSMZ_unitig_0_quiver_consensus_934797_935813 | -
ketol-acid reductoisomerase (2-Acetolactate) | H+ + NADPH + 2-Aceto-2-hydroxybutanoate <-> NADP + 2,3-Dihydroxy-3-methylvalerate | cytosol | 1.1.1.86, 1.1.1.89 | gnl_DSMZ_unitig_0_quiver_consensus_934797_935813 | -
(R)-2,3-Dihydroxy-3-methylpentanoate hydro-lyase | 2,3-Dihydroxy-3-methylvalerate -> H2O + 3MOP | cytosol | 4.2.1.9 | gnl_DSMZ_unitig_0_quiver_consensus_1554063_1552288 or gnl_DSMZ_unitig_0_quiver_consensus_939975_941807 | -
dihydroxy-acid dehydratase (2,3-dihydroxy-3-methylpentanoate) | 2,3-Dihydroxy-3-methylvalerate -> H2O + (R)-2-Oxo-3-methylpentanoate | cytosol | 4.2.1.9 | gnl_DSMZ_unitig_0_quiver_consensus_1554063_1552288 or gnl_DSMZ_unitig_0_quiver_consensus_939975_941807 | -
pyruvate:2-oxobutanoate acetaldehydetransferase (decarboxylating) | H+ + Pyruvate + 2-Oxobutyrate -> CO2 + 2-Aceto-2-hydroxybutanoate | cytosol | 2.2.1.6, 4.1.3.18 | gnl_DSMZ_unitig_0_quiver_consensus_932292_934139 and gnl_DSMZ_unitig_0_quiver_consensus_934206_934682 | -
pyruvate:pyruvate acetaldehydetransferase (decarboxylating) | H+ + 2 Pyruvate -> CO2 + (2S)-2-hydroxy-2-methyl-3-oxobutanoate | cytosol | 2.2.1.6, 4.1.3.18 | gnl_DSMZ_unitig_0_quiver_consensus_932292_934139 and gnl_DSMZ_unitig_0_quiver_consensus_934206_934682 | -
(S)-2-Acetolactate methylmutase | (2S)-2-hydroxy-2-methyl-3-oxobutanoate <-> 2-Oxo-3-hydroxyisovalerate | cytosol | 1.1.1.86, 1.1.1.89 | gnl_DSMZ_unitig_0_quiver_consensus_934797_935813 | -
(R)-2,3-Dihydroxy-3-methylbutanoate:NADP+ oxidoreductase (isomerizing) | NADP + 2,3-Dihydroxy-isovalerate <-> H+ + NADPH + 2-Oxo-3-hydroxyisovalerate | cytosol | 1.1.1.86, 1.1.1.89 | gnl_DSMZ_unitig_0_quiver_consensus_934797_935813 | -
2,3-Dihydroxy-3-methylbutanoate:NADP+ oxidoreductase (isomerizing) | H+ + ALCTT + NADPH -> NADP + 2,3-Dihydroxy-isovalerate | cytosol | 1.1.1.86, 1.1.1.89 | gnl_DSMZ_unitig_0_quiver_consensus_934797_935813 | -
2,3-Dihydroxy-3-methylbutanoate hydro-lyase | 2,3-Dihydroxy-isovalerate -> H2O + 3-Methyl-2-oxobutanoate | cytosol | 4.2.1.9 | gnl_DSMZ_unitig_0_quiver_consensus_1554063_1552288 or gnl_DSMZ_unitig_0_quiver_consensus_939975_941807 | -
(R)-2,3-Dihydroxy-3-methylbutanoate hydro-lyase | (2R)-2,3-dihydroxy-3-methylbutanoate -> H2O + 3-Methyl-2-oxobutanoate | cytosol | 4.2.1.9 | gnl_DSMZ_unitig_0_quiver_consensus_1554063_1552288 or gnl_DSMZ_unitig_0_quiver_consensus_939975_941807 | -